Fructose and mannose metabolism in Gardnerella vaginalis
Subsystem of 2702.493 (emmamglass/bacterialvaginosis_interactions), a genome-scale metabolic model of Gardnerella vaginalis. It holds 6 reactions and 7 genes.
The model file names no subsystems; reactions are grouped by the subsystem or pathway that their identifiers have in BiGG, VMH, KEGG or MetaCyc, so a group may be only a fragment of its pathway.
Gene identifiers with a prefix, such as gvg:HMPREF0421_20694, appear to be sequence matches in KEGG and can belong to other species.

1. L-fucose:NAD+ 1-oxidoreductase (rxn14044_c), EC 1.1.1.122
   L-Fucose + NAD ⇌ L-Fucono-1,5-lactone + NADH + H+  (cytosol)
   Genes: gvg:HMPREF0421_20694

2. ATP:D-fructose 6-phosphotransferase (rxn32658_c), EC 2.7.1.1, 2.7.1.4
   D-Fructose + ATP ⇌ ADP + H+ + 6-O-phosphonato-beta-D-fructofuranose  (cytosol)
   Genes: gvh:HMPREF9231_0350

3. D-Fructose 1-phosphate D-glyceraldehyde-3-phosphate-lyase (rxn38459_c), EC 4.1.2.13
   D-fructose-1-phosphate ⇌ D-Glyceraldehyde + Glycerone-phosphate  (cytosol)
   Genes: gvg:HMPREF0421_20056

4. L-Fuculose-1-Phosphate Lactaldehyde-Lyase (rxn31851_c), EC 4.1.2.17
   L-Fuculose1-phosphate ⇌ L-Lactaldehyde + Glycerone-phosphate  (cytosol)
   Genes: rpne:NCTC8284_00979

5. D-Mannose 6-phosphate 1,6-phosphomutase (rxn32754_c), EC 5.4.2.8
   D-Mannose1-phosphate ⇌ D-mannose-6-phosphate  (cytosol)
   Genes: mhos:CXR34_05295 or bbag:E1O_12680

6. L-Fuconate hydro-lyase (rxn02617_c), EC 4.2.1.68
   L-Fuconate → 2-Dehydro-3-deoxy-L-fuconate + H2O  (cytosol)
   Genes: gvg:HMPREF0421_20695